A KEGG organism pathway
Organism: Pedobacter gandavensis (Prokaryotes > Bacteria > Bacteroidota > Pedobacter) (part 1 of 2)
The steps and any description are KEGG's general ones. This genome's genes are matched to them by orthology.

Reaction sequence 1:
1) beta-D-Glucose 6-phosphate <=> D-Glucono-1,5-lactone 6-phosphate. beta-D-Glucose 6-phosphate + NADP+ <=> D-Glucono-1,5-lactone 6-phosphate + NADPH + H+ (R02736, EC 1.1.1.363, 1.1.1.49). Catalysed by glucose-6-phosphate 1-dehydrogenase: zwf (QG516_22775). Alternatively: beta-D-Glucose 6-phosphate + NAD+ <=> D-Glucono-1,5-lactone 6-phosphate + NADH + H+ (R10907, EC 1.1.1.363). Catalysed by glucose-6-phosphate 1-dehydrogenase: zwf.
2) D-Glucono-1,5-lactone 6-phosphate <=> 6-Phospho-D-gluconate. D-Glucono-1,5-lactone 6-phosphate + H2O <=> 6-Phospho-D-gluconate (R02035, EC 3.1.1.31). Catalysed by 6-phosphogluconolactonase: pgl (QG516_22770); 6-phosphogluconolactonase: QG516_17140.
3) 6-Phospho-D-gluconate <=> D-Ribulose 5-phosphate. 6-Phospho-D-gluconate + NADP+ <=> D-Ribulose 5-phosphate + CO2 + NADPH + H+ (R01528, EC 1.1.1.44). Catalysed by 6-phosphogluconate dehydrogenase: gndA (QG516_22780). Alternatively: 6-Phospho-D-gluconate + NAD+ <=> D-Ribulose 5-phosphate + CO2 + NADH + H+ (R10221, EC 1.1.1.343). Catalysed by 6-phosphogluconate dehydrogenase: gndA.
4) D-Ribulose 5-phosphate <=> D-Xylulose 5-phosphate (R01529, EC 5.1.3.1). Catalysed by ribulose-phosphate 3-epimerase: rpe (QG516_06265).
5) From the product of step 3: D-Ribulose 5-phosphate <=> D-Ribose 5-phosphate. D-Ribose 5-phosphate <=> D-Ribulose 5-phosphate (R01056, EC 5.3.1.6). Catalysed by ribose 5-phosphate isomerase B: rpiB (QG516_12840), rpiB (QG516_23850).
6) D-Ribose 5-phosphate + D-Xylulose 5-phosphate <=> Sedoheptulose 7-phosphate + D-Glyceraldehyde 3-phosphate. Sedoheptulose 7-phosphate + D-Glyceraldehyde 3-phosphate <=> D-Ribose 5-phosphate + D-Xylulose 5-phosphate (R01641, EC 2.2.1.1). Catalysed by transketolase: QG516_18530, QG516_18535.
7) Sedoheptulose 7-phosphate + D-Glyceraldehyde 3-phosphate <=> D-Erythrose 4-phosphate + D-Fructose 6-phosphate (R08575, EC 2.2.1.2). Catalysed by transaldolase: fsa (QG516_00765).
8) D-Erythrose 4-phosphate + D-Xylulose 5-phosphate <=> D-Fructose 6-phosphate + D-Glyceraldehyde 3-phosphate. D-Fructose 6-phosphate + D-Glyceraldehyde 3-phosphate <=> D-Erythrose 4-phosphate + D-Xylulose 5-phosphate (R01067, EC 2.2.1.1). Catalysed by transketolase: QG516_18530, QG516_18535.
9) D-Fructose 6-phosphate <=> alpha-D-Glucose 6-phosphate. alpha-D-Glucose 6-phosphate <=> D-Fructose 6-phosphate (R13199, EC 5.3.1.9). Catalysed by glucose-6-phosphate isomerase: pgi (QG516_16450).
10) alpha-D-Glucose 6-phosphate <=> beta-D-Glucose 6-phosphate (R02739, EC 5.3.1.9). Catalysed by glucose-6-phosphate isomerase: pgi.

Reaction sequence 2:
1) D-Galacturonate <=> D-Tagaturonate (R01983, EC 5.3.1.12). Catalysed by glucuronate isomerase: uxaC (QG516_01595).
2) D-Tagaturonate <=> D-Altronate. D-Altronate + NAD+ <=> D-Tagaturonate + NADH + H+ (R02555, EC 1.1.1.58). Catalysed by tagaturonate reductase: QG516_01605.
3) D-Altronate <=> 2-Dehydro-3-deoxy-D-gluconate. D-Altronate <=> 2-Dehydro-3-deoxy-D-gluconate + H2O (R01540, EC 4.2.1.7). Catalysed by altronate hydrolase: QG516_01600, QG516_13360.
4) 2-Dehydro-3-deoxy-D-gluconate <=> 2-Dehydro-3-deoxy-6-phospho-D-gluconate. ATP + 2-Dehydro-3-deoxy-D-gluconate <=> ADP + 2-Dehydro-3-deoxy-6-phospho-D-gluconate (R01541, EC 2.7.1.45). Catalysed by 2-dehydro-3-deoxygluconokinase: QG516_01590, QG516_18765.
5) 2-Dehydro-3-deoxy-6-phospho-D-gluconate <=> Pyruvate + D-Glyceraldehyde 3-phosphate. 2-Dehydro-3-deoxy-6-phospho-D-gluconate <=> D-Glyceraldehyde 3-phosphate + Pyruvate (R05605, EC 4.1.2.14). Catalysed by 2-dehydro-3-deoxyphosphogluconate aldolase / (4S)-4-hydroxy-2-oxoglutarate aldolase: QG516_01585.

Reaction sequence 3:
1) D-Ribulose 5-phosphate + Formaldehyde <=> D-arabino-Hex-3-ulose 6-phosphate (R05338, EC 4.1.2.43). Catalysed by 3-hexulose-6-phosphate synthase: QG516_07765.
2) D-arabino-Hex-3-ulose 6-phosphate <=> D-Fructose 6-phosphate (R05339, EC 5.3.1.27). Catalysed by 6-phospho-3-hexuloisomerase: hxlB (QG516_07770).
3) D-Fructose 6-phosphate <=> D-Fructose 1,6-bisphosphate. ATP + D-Fructose 6-phosphate <=> ADP + D-Fructose 1,6-bisphosphate (R00756, EC 2.7.1.11). Catalysed by 6-phosphofructokinase 1: pfkA (QG516_10050), pfkA (QG516_14915); 6-phosphofructokinase 2: QG516_25375.
4) D-Fructose 1,6-bisphosphate <=> D-Glyceraldehyde 3-phosphate. D-Fructose 1,6-bisphosphate <=> Glycerone phosphate + D-Glyceraldehyde 3-phosphate (R01068, EC 4.1.2.13). Catalysed by fructose-bisphosphate aldolase, class I: QG516_06820; fructose-bisphosphate aldolase, class II: fbaA (QG516_20160); fructose-bisphosphate aldolase, class I: QG516_25385.

Reaction sequence 4:
1) Sulfate <=> Adenylyl sulfate. ATP + Sulfate <=> Diphosphate + Adenylyl sulfate (R00529, EC 2.7.7.4). Catalysed by sulfate adenylyltransferase subunit 1: QG516_09070; sulfate adenylyltransferase subunit 2: cysD (QG516_09075).
2) Adenylyl sulfate <=> 3'-Phosphoadenylyl sulfate. ATP + Adenylyl sulfate <=> ADP + 3'-Phosphoadenylyl sulfate (R00509, EC 2.7.1.25). Catalysed by adenylylsulfate kinase: QG516_13300.
3) 3'-Phosphoadenylyl sulfate <=> Sulfite. Thioredoxin + 3'-Phosphoadenylyl sulfate <=> Thioredoxin disulfide + Sulfite + Adenosine 3',5'-bisphosphate (R02021, EC 1.8.4.8). Catalysed by phosphoadenosine phosphosulfate reductase: QG516_09080.
4) Sulfite <=> Hydrogen sulfide. Hydrogen sulfide + 6 Oxidized ferredoxin + 3 H2O <=> Sulfite + 6 Reduced ferredoxin + 6 H+ (R00859, EC 1.8.7.1). Catalysed by sulfite reductase (ferredoxin): QG516_09095.

Reaction sequence 5:
1) Phosphoenolpyruvate + CO2 <=> Oxaloacetate. Orthophosphate + Oxaloacetate <=> H2O + Phosphoenolpyruvate + CO2 (R00345, EC 4.1.1.31). Catalysed by phosphoenolpyruvate carboxylase: QG516_14575.
2) Oxaloacetate <=> (S)-Malate. (S)-Malate + NAD+ <=> Oxaloacetate + NADH + H+ (R00342, EC 1.1.1.37). Catalysed by malate dehydrogenase: mdh (QG516_18485).

Reaction sequence 6 (genes listed for only part of it):
1) CO2 + D-Ribulose 1,5-bisphosphate <=> 3-Phospho-D-glycerate. Reaction R00024. No gene is listed for this step.
2) 3-Phospho-D-glycerate <=> 3-Phospho-D-glyceroyl phosphate. ATP + 3-Phospho-D-glycerate <=> ADP + 3-Phospho-D-glyceroyl phosphate (R01512, EC 2.7.2.3). Catalysed by phosphoglycerate kinase: QG516_10295.
3) 3-Phospho-D-glyceroyl phosphate <=> D-Glyceraldehyde 3-phosphate. D-Glyceraldehyde 3-phosphate + Orthophosphate + NAD+ <=> 3-Phospho-D-glyceroyl phosphate + NADH + H+ (R01061, EC 1.2.1.12). Catalysed by glyceraldehyde 3-phosphate dehydrogenase (phosphorylating): QG516_08635, gap (QG516_10060), gap (QG516_10305).
4) D-Glyceraldehyde 3-phosphate <=> Glycerone phosphate (R01015, EC 5.3.1.1). Catalysed by triosephosphate isomerase (TIM): tpiA (QG516_22385).
5) D-Glyceraldehyde 3-phosphate + Glycerone phosphate <=> D-Fructose 1,6-bisphosphate. Reaction R01068 (QG516_06820, fbaA, QG516_25385), as in step 4 of reaction sequence 3.
6) D-Fructose 1,6-bisphosphate <=> D-Fructose 6-phosphate. D-Fructose 1,6-bisphosphate + H2O <=> D-Fructose 6-phosphate + Orthophosphate (R00762, EC 3.1.3.11). Catalysed by fructose-1,6-bisphosphatase I: fbp (QG516_08465).
7) D-Fructose 6-phosphate + D-Glyceraldehyde 3-phosphate <=> D-Erythrose 4-phosphate + D-Xylulose 5-phosphate. Reaction R01067 (QG516_18530, QG516_18535), as in step 8 of reaction sequence 1.
8) D-Erythrose 4-phosphate + Glycerone phosphate <=> Sedoheptulose 1,7-bisphosphate. Sedoheptulose 1,7-bisphosphate <=> Glycerone phosphate + D-Erythrose 4-phosphate (R01829, EC 4.1.2.13). Catalysed by fructose-bisphosphate aldolase, class I: QG516_06820; fructose-bisphosphate aldolase, class II: fbaA; fructose-bisphosphate aldolase, class I: QG516_25385.
9) From the product of step 7: D-Erythrose 4-phosphate + D-Fructose 6-phosphate <=> Sedoheptulose 7-phosphate + D-Glyceraldehyde 3-phosphate. Reaction R08575 (fsa), as in step 7 of reaction sequence 1.
10) From the product of step 8: Sedoheptulose 1,7-bisphosphate <=> Sedoheptulose 7-phosphate. Reaction R01845. No gene is listed for this step.
11) Sedoheptulose 7-phosphate + D-Glyceraldehyde 3-phosphate <=> D-Ribose 5-phosphate + D-Xylulose 5-phosphate. Reaction R01641 (QG516_18530, QG516_18535), as in step 6 of reaction sequence 1.
12) D-Ribose 5-phosphate <=> D-Ribulose 5-phosphate. Reaction R01056 (rpiB), as in step 5 of reaction sequence 1.
13) From the product of step 11: D-Xylulose 5-phosphate <=> D-Ribulose 5-phosphate. Reaction R01529 (rpe), as in step 4 of reaction sequence 1.
14) D-Ribulose 5-phosphate <=> D-Ribulose 1,5-bisphosphate. Reaction R01523. No gene is listed for this step.

Reaction sequence 7 (genes listed for only part of it):
1) Acetyl-CoA <=> Pyruvate. Reaction R01196 or R10866. No gene is listed for this step.
2) Pyruvate <=> Phosphoenolpyruvate. ATP + Pyruvate + H2O <=> AMP + Phosphoenolpyruvate + Orthophosphate (R00199, EC 2.7.9.2). Catalysed by pyruvate, water dikinase: ppsA (QG516_25355).
3) Phosphoenolpyruvate <=> Oxaloacetate. Reaction R00345 (QG516_14575), as in step 1 of reaction sequence 5.
4) Oxaloacetate <=> (S)-Malate. Reaction R00342 (mdh), as in step 2 of reaction sequence 5.
5) (S)-Malate <=> Fumarate. (S)-Malate <=> Fumarate + H2O (R01082, EC 4.2.1.2). Catalysed by fumarate hydratase, class II: fumC (QG516_15790).
6) Fumarate <=> Succinate. Quinone + Succinate <=> Hydroquinone + Fumarate (R02164, EC 1.3.5.1). Catalysed by succinate dehydrogenase flavoprotein subunit: QG516_09890, QG516_16085; succinate dehydrogenase iron-sulfur subunit: QG516_09885, QG516_16090; succinate dehydrogenase cytochrome b subunit: QG516_09895, QG516_16080.
7) Succinate <=> Succinyl-CoA. ATP + Succinate + CoA <=> ADP + Orthophosphate + Succinyl-CoA (R00405, EC 6.2.1.5). Catalysed by succinyl-CoA synthetase alpha subunit: sucD (QG516_17815); succinyl-CoA synthetase beta subunit: sucC (QG516_08675).
8) Succinyl-CoA <=> 2-Oxoglutarate. Reaction R01197. No gene is listed for this step.
9) 2-Oxoglutarate <=> Isocitrate. Isocitrate + NADP+ <=> 2-Oxoglutarate + CO2 + NADPH + H+ (R00267, EC 1.1.1.42). Catalysed by isocitrate dehydrogenase: QG516_08875.
10) Isocitrate <=> cis-Aconitate. Isocitrate <=> cis-Aconitate + H2O (R01900, EC 4.2.1.3). Catalysed by aconitate hydratase A / 2-methylisocitrate dehydratase: QG516_17755.
11) cis-Aconitate <=> Citrate. Citrate <=> cis-Aconitate + H2O (R01325, EC 4.2.1.3). Catalysed by aconitate hydratase A / 2-methylisocitrate dehydratase: QG516_17755.
12) Citrate <=> (3S)-Citryl-CoA. Reaction R01322. No gene is listed for this step.
13) (3S)-Citryl-CoA <=> Oxaloacetate + Acetyl-CoA. Reaction R00354. No gene is listed for this step.

Reaction sequence 8 (genes listed for only part of it):
1) Oxaloacetate + Propanoyl-CoA <=> 2-Methylcitrate. Reaction R00931. No gene is listed for this step.
2) 2-Methylcitrate <=> 2-Methyl-trans-aconitate. Reaction R11263. No gene is listed for this step.
3) 2-Methyl-trans-aconitate <=> (Z)-But-2-ene-1,2,3-tricarboxylate. Reaction R11264. No gene is listed for this step.
4) (Z)-But-2-ene-1,2,3-tricarboxylate <=> (2S,3R)-3-Hydroxybutane-1,2,3-tricarboxylate. (2S,3R)-3-Hydroxybutane-1,2,3-tricarboxylate <=> (Z)-But-2-ene-1,2,3-tricarboxylate + H2O (R04425, EC 4.2.1.99). Catalysed by aconitate hydratase A / 2-methylisocitrate dehydratase: QG516_17755.
5) (2S,3R)-3-Hydroxybutane-1,2,3-tricarboxylate <=> Succinate. Reaction R00409. No gene is listed for this step.
6) Succinate <=> Fumarate. Reaction R02164 (QG516_09890, QG516_16085, QG516_09885, QG516_16090, QG516_09895, QG516_16080), as in step 6 of reaction sequence 7.
7) Fumarate <=> (S)-Malate. Reaction R01082 (fumC), as in step 5 of reaction sequence 7.
8) (S)-Malate <=> Oxaloacetate. Reaction R00342 (mdh), as in step 2 of reaction sequence 5. Alternatively: (S)-Malate + Quinone <=> Oxaloacetate + Hydroquinone (R00361, EC 1.1.5.4). Catalysed by malate dehydrogenase (quinone): QG516_24370.

Reaction sequence 9 (genes listed for only part of it):
1) Phosphoenolpyruvate <=> (2R)-O-Phospho-3-sulfolactate. (2R)-O-Phospho-3-sulfolactate <=> Sulfite + Phosphoenolpyruvate (R07476, EC 4.4.1.19). Catalysed by phosphosulfolactate synthase: QG516_14000.
2) (2R)-O-Phospho-3-sulfolactate <=> (2R)-3-Sulfolactate. (2R)-O-Phospho-3-sulfolactate + H2O <=> (2R)-3-Sulfolactate + Orthophosphate (R05789, EC 3.1.3.71). Catalysed by 2-phosphosulfolactate phosphatase: QG516_16830.
3) (2R)-3-Sulfolactate <=> 3-Sulfopyruvate. (2R)-3-Sulfolactate + NAD+ <=> 3-Sulfopyruvate + NADH + H+ (R07136, EC 1.1.1.37). Catalysed by malate dehydrogenase: mdh.
4) 3-Sulfopyruvate <=> Sulfoacetaldehyde. 3-Sulfopyruvate <=> Sulfoacetaldehyde + CO2 (R05774, EC 4.1.1.79). Catalysed by sulfopyruvate decarboxylase subunit beta: QG516_04655.
5) Sulfoacetaldehyde <=> Coenzyme M. Reaction R09153. No gene is listed for this step.

Further reactions:
- Acetyl-CoA <=> Malonyl-CoA. ATP + Acetyl-CoA + HCO3- <=> ADP + Orthophosphate + Malonyl-CoA (R00742, EC 6.4.1.2). Catalysed by acetyl-CoA carboxylase, biotin carboxylase subunit: accC (QG516_10030), accC (QG516_12830); acetyl-CoA carboxylase carboxyl transferase subunit alpha: QG516_17375; acetyl-CoA carboxylase carboxyl transferase subunit beta: accD (QG516_20155); acetyl-CoA carboxylase biotin carboxyl carrier protein: accB (QG516_12825).
- Propanoyl-CoA <=> (S)-Methylmalonyl-CoA. ATP + Propanoyl-CoA + HCO3- <=> ADP + Orthophosphate + (S)-Methylmalonyl-CoA (R01859, EC 6.4.1.3). Catalysed by propionyl-CoA carboxylase beta subunit: QG516_17675.
- (S)-Methylmalonyl-CoA <=> (R)-Methylmalonyl-CoA. (R)-Methylmalonyl-CoA <=> (S)-Methylmalonyl-CoA (R02765, EC 5.1.99.1). Catalysed by methylmalonyl-CoA/ethylmalonyl-CoA epimerase: mce (QG516_22365).
- (R)-Methylmalonyl-CoA <=> Succinyl-CoA (R00833, EC 5.4.99.2). Catalysed by methylmalonyl-CoA mutase, N-terminal domain: QG516_11725; methylmalonyl-CoA mutase, C-terminal domain: QG516_14460.
- (S)-3-Hydroxybutanoyl-CoA <=> Acetoacetyl-CoA. (S)-3-Hydroxybutanoyl-CoA + NAD+ <=> Acetoacetyl-CoA + NADH + H+ (R01975, EC 1.1.1.35). Catalysed by 3-hydroxyacyl-CoA dehydrogenase: QG516_12385.
- Acetoacetyl-CoA <=> Acetyl-CoA. 2 Acetyl-CoA <=> CoA + Acetoacetyl-CoA (R00238, EC 2.3.1.16, 2.3.1.9). Catalysed by acetyl-CoA C-acetyltransferase: QG516_07940; acetyl-CoA acyltransferase: QG516_12380.
- (2S)-Ethylmalonyl-CoA <=> (2R)-Ethylmalonyl-CoA (R09979, EC 5.1.99.1). Catalysed by methylmalonyl-CoA/ethylmalonyl-CoA epimerase: mce.
- Oxaloacetate + Acetyl-CoA <=> Citrate. Citrate + CoA <=> Acetyl-CoA + H2O + Oxaloacetate (R00351, EC 2.3.3.1). Catalysed by citrate synthase: QG516_05170.
- Isocitrate <=> Oxalosuccinate. Isocitrate + NADP+ <=> Oxalosuccinate + NADPH + H+ (R01899, EC 1.1.1.42). Catalysed by isocitrate dehydrogenase: QG516_08875.
- Oxalosuccinate <=> 2-Oxoglutarate. Oxalosuccinate <=> 2-Oxoglutarate + CO2 (R00268, EC 1.1.1.42). Catalysed by isocitrate dehydrogenase: QG516_08875.
- 2-Oxoglutarate <=> L-Glutamate. L-Glutamate + NADP+ + H2O <=> 2-Oxoglutarate + Ammonia + NADPH + H+ (R00248, EC 1.4.1.13, 1.4.1.3, 1.4.1.4). Catalysed by glutamate dehydrogenase (NAD(P)+): QG516_09730; glutamate dehydrogenase (NADP+): gdhA (QG516_04530); glutamate synthase (NADPH) large chain: gltB (QG516_00775); glutamate synthase (NADPH) small chain: QG516_00780.
- 5-Oxopentanoate <=> Glutarate. 5-Oxopentanoate + NAD+ + H2O <=> Glutarate + NADH + H+ (R02401, EC 1.2.1.20). Catalysed by succinate-semialdehyde dehydrogenase / glutarate-semialdehyde dehydrogenase: QG516_24355.
- Glutaryl-CoA <=> Crotonoyl-CoA. Glutaryl-CoA + Electron-transferring flavoprotein <=> Crotonoyl-CoA + Reduced electron-transferring flavoprotein + CO2 (R02488, EC 1.3.8.6). Catalysed by glutaryl-CoA dehydrogenase: QG516_24450.
- L-2-Aminoadipate 6-semialdehyde <=> L-2-Aminoadipate (R13037). Catalysed by L-aminoadipate-semialdehyde dehydrogenase: QG516_14010.
- Glycine <=> L-Serine. 5,10-Methylenetetrahydrofolate + Glycine + H2O <=> Tetrahydrofolate + L-Serine (R00945, EC 2.1.2.1). Catalysed by glycine hydroxymethyltransferase: glyA (QG516_13005).
- Hydroxypyruvate <=> D-Glycerate. D-Glycerate + NAD+ <=> Hydroxypyruvate + NADH + H+ (R01388, EC 1.1.1.26). Catalysed by glyoxylate reductase: QG516_11855.
- D-Glycerate <=> 2-Phospho-D-glycerate. D-Glycerate + ATP <=> 2-Phospho-D-glycerate + ADP (R08572, EC 2.7.1.165). Catalysed by glycerate 2-kinase: QG516_02835.
- 2-Phospho-D-glycerate <=> Phosphoenolpyruvate. 2-Phospho-D-glycerate <=> Phosphoenolpyruvate + H2O (R00658, EC 4.2.1.11). Catalysed by enolase 1/2/3: eno (QG516_17875).
- Phenylacetyl-CoA <=> 2-(1,2-Epoxy-1,2-dihydrophenyl)acetyl-CoA. Phenylacetyl-CoA + Oxygen + NADPH + H+ <=> 2-(1,2-Epoxy-1,2-dihydrophenyl)acetyl-CoA + H2O + NADP+ (R09838, EC 1.14.13.149). Catalysed by ring-1,2-phenylacetyl-CoA epoxidase subunit PaaE: QG516_17155.
- (3S)-3-Hydroxyadipyl-CoA <=> 3-Oxoadipyl-CoA. (3S)-3-Hydroxyadipyl-CoA + NAD+ <=> 3-Oxoadipyl-CoA + NADH + H+ (R06941, EC 1.1.1.157). Catalysed by 3-hydroxybutyryl-CoA dehydrogenase: QG516_06030.
- 3-Oxoadipyl-CoA <=> Succinyl-CoA. Succinyl-CoA + Acetyl-CoA <=> CoA + 3-Oxoadipyl-CoA (R00829, EC 2.3.1.16). Catalysed by acetyl-CoA acyltransferase: QG516_12380.
- Acetate <=> Acetyl phosphate. ATP + Acetate <=> ADP + Acetyl phosphate (R00315, EC 2.7.2.1). Catalysed by acetate kinase: QG516_25390.
- Acetate <=> Acetyl-CoA. ATP + Acetate + CoA <=> AMP + Diphosphate + Acetyl-CoA (R00235, EC 6.2.1.1). Catalysed by acetyl-CoA synthetase: acs (QG516_11430).
- 10-Formyltetrahydrofolate <=> 5,10-Methenyltetrahydrofolate. 5,10-Methenyltetrahydrofolate + H2O <=> 10-Formyltetrahydrofolate + H+ (R01655, EC 3.5.4.9). Catalysed by methylenetetrahydrofolate dehydrogenase (NADP+) / methenyltetrahydrofolate cyclohydrolase: QG516_05080.
- 5,10-Methenyltetrahydrofolate <=> 5,10-Methylenetetrahydrofolate. 5,10-Methylenetetrahydrofolate + NADP+ <=> 5,10-Methenyltetrahydrofolate + NADPH (R01220, EC 1.5.1.5). Catalysed by methylenetetrahydrofolate dehydrogenase (NADP+) / methenyltetrahydrofolate cyclohydrolase: QG516_05080.
- 5,10-Methylenetetrahydrofolate <=> 5-Methyltetrahydrofolate. 5-Methyltetrahydrofolate + NAD+ <=> 5,10-Methylenetetrahydrofolate + NADH + H+ (R07168, EC 1.5.1.54). Catalysed by methylenetetrahydrofolate reductase (NADH): QG516_12730.
- D-Galactonate <=> 2-Dehydro-3-deoxy-D-galactonate. D-Galactonate <=> 2-Dehydro-3-deoxy-D-galactonate + H2O (R03033, EC 4.2.1.6). Catalysed by galactonate dehydratase: QG516_06320.
- L-Aspartate <=> 4-Phospho-L-aspartate. ATP + L-Aspartate <=> ADP + 4-Phospho-L-aspartate (R00480, EC 2.7.2.4). Catalysed by aspartate kinase: QG516_08065, QG516_24435; bifunctional aspartokinase / homoserine dehydrogenase 1: thrA (QG516_12750).
- 4-Phospho-L-aspartate <=> L-Aspartate 4-semialdehyde. L-Aspartate 4-semialdehyde + Orthophosphate + NADP+ <=> 4-Phospho-L-aspartate + NADPH + H+ (R02291, EC 1.2.1.11). Catalysed by aspartate-semialdehyde dehydrogenase: QG516_11980.
- Oxaloacetate <=> Phosphoenolpyruvate. ATP + Oxaloacetate <=> ADP + Phosphoenolpyruvate + CO2 (R00341, EC 4.1.1.49). Catalysed by phosphoenolpyruvate carboxykinase (ATP): pckA (QG516_13740).
- (S)-Malate <=> Pyruvate + CO2. (S)-Malate + NADP+ <=> Pyruvate + CO2 + NADPH + H+ (R00216, EC 1.1.1.40). Catalysed by malate dehydrogenase (oxaloacetate-decarboxylating)(NADP+): QG516_12915.
- Thiosulfate <=> Tetrathionate. 2 Thiosulfate + 2 Ferricytochrome c <=> Tetrathionate + 2 Ferrocytochrome c (R00029, EC 1.8.2.2). Catalysed by thiosulfate dehydrogenase: QG516_22135.
- Nitric oxide <=> Nitrous oxide. 2 Nitric oxide + 2 Ferrocytochrome c + 2 H+ <=> Nitrous oxide + 2 Ferricytochrome c + H2O (R00294, EC 1.7.2.5). Catalysed by nitric oxide reductase subunit B: QG516_24530.
- Acetaldehyde <=> Acetate. Acetaldehyde + NAD+ + H2O <=> Acetate + NADH + H+ (R00710, EC 1.2.1.3). Catalysed by aldehyde dehydrogenase (NAD+): QG516_14600, QG516_23180.
- Acetaldehyde <=> Acetate. Acetaldehyde + NADP+ + H2O <=> Acetate + NADPH + H+ (R00711, EC 1.2.1.-). Catalysed by aldehyde dehydrogenase: QG516_09165.
- Glycolate <=> Glyoxylate. Glycolate + NAD+ <=> Glyoxylate + NADH + H+ (R00717, EC 1.1.1.26). Catalysed by glyoxylate reductase: QG516_11855.
- Succinate <=> Succinyl-CoA. Succinyl-CoA + Acetate <=> Acetyl-CoA + Succinate (R10343, EC 2.8.3.18). Catalysed by succinyl-CoA:acetate CoA-transferase: QG516_00335.
- Fumarate + Acetoacetate <=> 4-Fumarylacetoacetate. Acetoacetate + Fumarate <=> 4-Fumarylacetoacetate + H2O (R01364, EC 3.7.1.2). Catalysed by fumarylacetoacetate (FAA) hydrolase: QG516_25965.
- Pyruvate <=> Phosphoenolpyruvate. ATP + Pyruvate <=> ADP + Phosphoenolpyruvate (R00200, EC 2.7.1.40). Catalysed by pyruvate kinase: pyk (QG516_14190).
- Phosphoenolpyruvate <=> 3-Phosphonopyruvate (R00661, EC 5.4.2.9). Catalysed by phosphoenolpyruvate phosphomutase: QG516_04645.

This pathway is Microbial metabolism in diverse environments - Pedobacter gandavensis.
KEGG pathway pgj01120
Class: Pathway map
